Amino Acid Metabolism in an organism or community that the file does not name
Subsystem of SRR9275370.asm1 (Gibbons-Lab/2021_microbiome_course_data), a genome-scale metabolic model of an organism or community that the file does not name. It holds 40 reactions and 24 genes.
The model file names no subsystems; reactions are grouped by the subsystem or pathway that their identifiers have in BiGG, VMH, KEGG or MetaCyc, so a group may be only a fragment of its pathway.

reaction | equation | compartment | EC | gene rule | PMID
2ACLMM: 2-Acetolactate methylmutase | (S)-2-Acetolactate → 2-Oxo-3-hydroxyisovalerate | cytosol | - | k141_60_40 | -
KARA4: (R)-2,3-Dihydroxy-3-methylbutanoate:NADP+ oxidoreductase | (R)-2,3-Dihydroxy-3-methylbutanoate + Nicotinamide adenine dinucleotide phosphate ⇌ 2-Oxo-3-hydroxyisovalerate + H+ + Nicotinamide adenine dinucleotide phosphate - reduced | cytosol | - | k141_60_40 | -
2MBALDH: 2 methylbutanal dehydrogenase acid forming | 2 methylbutyraldehyde + H2O + Nicotinamide adenine dinucleotide ⇌ 2 methyl butanoic acid + 2 H+ + Nicotinamide adenine dinucleotide - reduced | cytosol | - | - | -
ACLS_b: Acetolactate synthase | (S)-2-Acetolactate + Thiamine diphosphate ⇌ Hydroxy ethyl Thiamin diphosphate + Pyruvate | cytosol | 2.2.1.6 | k141_22_18 | -
ACSERHS: O3-Acetyl-L-serine acetate-lyase (adding hydrogen sulfide) | O-Acetyl-L-serine + Reduced thioredoxin + Thiosulfate → Acetate + L-Cysteine + Sulfite + Oxidized thioredoxin + H+ | cytosol | - | k141_29_2 | -
ASPTA4: Aspartate transaminase | 2-Oxoglutarate + L-Cysteine → L-Glutamate + Mercaptopyruvate | cytosol | - | k141_9_44 | -
AMPEP5: Aminopeptidase | Ala L glu L + H2O ⇌ L-Alanine + L-Glutamate | cytosol | - | k141_4_60 | -
ALAD_L: L-alanine dehydrogenase | L-Alanine + H2O + Nicotinamide adenine dinucleotide → H+ + Nicotinamide adenine dinucleotide - reduced + Ammonium + Pyruvate | cytosol | 1.4.1.1 | k141_56_47 | -
AMPEP13: Aminopeptidase | Ala L asp L + H2O ⇌ L-Alanine + L-Aspartate | cytosol | - | k141_4_60 | -
AMPEP14: Aminopeptidase | H2O + H+ + Met L ala L C8H16N2O3S ⇌ L-Alanine + L-Methionine | cytosol | - | k141_4_60 | -
AMPEP10: Aminopeptidase | Gly asp L + H2O ⇌ L-Aspartate + Glycine | cytosol | - | k141_4_60 | -
ARGSS2: Argininosuccinate synthase, reversible | L-Aspartate + ATP + L-Citrulline → AMP + N(omega)-(L-Arginino)succinate + Diphosphate + H+ | cytosol | - | k141_46_80 | -
AMPEP1: Aminopeptidase | Gly asn L + H2O ⇌ L-Asparagine + Glycine | cytosol | - | k141_4_60 | -
AMPEP8: Aminopeptidase | Gly glu L + H2O ⇌ L-Glutamate + Glycine | cytosol | - | k141_4_60 | -
ORNTAC: Ornithine transacetylase | N2-Acetyl-L-ornithine + L-Glutamate ⇌ N-Acetyl-L-glutamate + Ornithine | cytosol | 2.3.1.35 | k141_46_85 | -
OCBT_2: Ornithine carbamoyltransferase | Carbamoyl phosphate + Ornithine ⇌ L-Citrulline + H+ + Phosphate | cytosol | - | k141_46_82 | -
AMPEP11: Aminopeptidase | Gly pro L C7H12N2O3 + H2O → Glycine + H+ + L-Proline | cytosol | - | k141_4_60 | -
AMPEP15: Aminopeptidase | H2O + Proline-histidine-glutamine tripeptide → L-Glutamate + L-Histidine + L-Proline | cytosol | - | k141_4_60 | -
AMPEP18: Aminopeptidase | H2O + Serine-glutamine-glycine tripeptide → L-Glutamate + Glycine + L-Serine | cytosol | - | k141_4_60 | -
CBPS_1: Carbamoyl-phosphate synthase (glutamine-hydrolysing) | 2 ATP + L-Glutamine + H2O + Bicarbonate → 2 ADP + Carbamoyl phosphate + L-Glutamate + 2 H+ + Phosphate | cytosol | - | k141_16_61 and k141_16_62 | -
CHORS_1: Chorismate synthase | 5-O-(1-Carboxyvinyl)-3-phosphoshikimate → Chorismate + Phosphate | cytosol | - | k141_56_26 | -
CYSGL: Cystathionine gamma-lyase | O-Acetyl-L-serine + L-Homocysteine → Acetate + L-Cystathionine + H+ | cytosol | - | k141_29_3 | -
DHQS_2: 3-dehydroquinate synthase | 2-Dehydro-3-deoxy-D-arabino-heptonate 7-phosphate → 3-Dehydroquinate + Phosphate | cytosol | - | k141_56_27 | -
HSK_2: Homoserine kinase | ATP + L-Homoserine → ADP + O-Phospho-L-homoserine + H+ | cytosol | - | k141_9_33 | -
IPMD_1: 3-isopropylmalate dehydrogenase | 3-Carboxy-2-hydroxy-4-methylpentanoate + Nicotinamide adenine dinucleotide → (2S)-2-isopropyl-3-oxosuccinate + H+ + Nicotinamide adenine dinucleotide - reduced | cytosol | - | k141_70_39 | -
IPMD2: (2S)-2-isopropyl-3-oxosuccinate decarboxylation (spontaneous) | (2S)-2-isopropyl-3-oxosuccinate + H+ → 4-Methyl-2-oxopentanoate + CO2 | cytosol | - | - | -
LHISO: L-Histidinol NAD oxidoreductase | L-Histidinol + Nicotinamide adenine dinucleotide → H+ + L-Histidinal + Nicotinamide adenine dinucleotide - reduced | cytosol | - | k141_0_35 | -
LHIST: L-Histidinal NAD oxidoreductase | H2O + L-Histidinal + Nicotinamide adenine dinucleotide → 2 H+ + L-Histidine + Nicotinamide adenine dinucleotide - reduced | cytosol | - | k141_0_35 | -
MHPGLUT2: 5-methyltetrahydropteroyltriglutamate methyltransferase | S-Adenosyl-L-homocysteine + H+ + 5 Methyltetrahydropteroyltri L glutamate C25H36N8O12 ⇌ S-Adenosyl-L-methionine + Tetrahydropteroyltri L glutamate C24H34N8O12 | cytosol | - | k141_72_6 | -
PLPS: Pyridoxal-5-phosphate synthase | Glyceraldehyde 3-phosphate + L-Glutamine + Alpha-D-Ribose 5-phosphate → L-Glutamate + 3 H2O + H+ + Phosphate + Pyridoxal 5'-phosphate | cytosol | - | k141_29_14 and k141_29_15 | -
PLPS_1: Pyridoxal-5-phosphate synthase | Glyceraldehyde 3-phosphate + L-Glutamine + D-Ribulose 5-phosphate → L-Glutamate + 3 H2O + H+ + Phosphate + Pyridoxal 5'-phosphate | cytosol | - | k141_29_14 | -
PRATPP_1: Phosphoribosyl-ATP pyrophosphatase | H2O + 1-(5-Phosphoribosyl)-ATP → Diphosphate + 1-(5-Phosphoribosyl)-AMP + H+ | cytosol | - | k141_27_10 | -
PTAILE: 2 oxobutanoyl coa phosphotransacetylation | 2-Methylbutanoyl-CoA + Phosphate → 2 methylbutanoyl p + Coenzyme A | cytosol | - | k141_55_8 | -
ACKILE: 2 methylbutanoyl p acyl kinase | 2 methylbutanoyl p + ADP → 2 methyl butanoic acid + ATP | cytosol | - | k141_55_7 | -
PTALEU: Isovaleryl coa phosphotransacetylation | Isovaleryl-CoA + Phosphate → Coenzyme A + Isovaleryl phosphate | cytosol | - | k141_55_8 | -
ACKLEU: Isovaleryl p acyl kinase | ADP + Isovaleryl phosphate → 3 methylbutanoic acid + ATP | cytosol | - | k141_55_7 | -
PTAVAL: Isobutyryl phosphotransacetylase | Isobutyryl-CoA + Phosphate → Coenzyme A + Isobutyryl phosphate | cytosol | - | k141_55_8 | -
ACKVAL: Isobutyryl p acyl kinase | ADP + Isobutyryl phosphate → 2 methylpropanoic acid + ATP | cytosol | - | k141_55_7 | -
2MPAt6: 2 methylpropanoic acid transport H symport | 2 methylpropanoic acid [cytosol] + H+ [cytosol] ⇌ 2 methylpropanoic acid [extracellular space] + H+ [extracellular space] | several | - | - | -
PTHRP: Phospho-threonine phosphatase | H2O + L-Threonine O-3-phosphate ⇌ Phosphate + L-Threonine | cytosol | - | k141_64_28 | -